tetrahydrofolate biosynthesis in an organism or community that the file does not name
Subsystem of MAG4 (Sahak212/metabolic_models), a genome-scale metabolic model of an organism or community that the file does not name. It holds 4 reactions and 2 genes.

1. 10-Formyltetrahydrofolate:L-glutamate ligase (ADP-forming) (rxn01210_c0), EC 6.3.2.12
   ATP + L-Glutamate + 10-Formyltetrahydrofolate -> Phosphate + H+ + ADP + 10-Formyl-THF-L-glutamate  (cytosol)
   Genes: contig_4_490452_489169
   MetaNetX MNXR107108

2. 2-amino-4-hydroxy-6-hydroxymethyl-7,8-dihydropteridine:4-aminobenzoate 2-amino-4-hydroxydihydropteridine-6-methenyltransferase (rxn02200_c0), EC 2.5.1.15
   ABEE + 6-hydroxymethyl dihydropterin -> H2O + Dihydropteroate  (cytosol)
   Genes: contig_2_979849_980637
   MetaNetX MNXR107926

3. 7,8-dihydropteroate:L-glutamate ligase (ADP-forming) (rxn01603_c0), EC 6.3.2.12
   ATP + L-Glutamate + Dihydropteroate -> Phosphate + H+ + ADP + Dihydrofolate  (cytosol)
   Genes: contig_4_490452_489169
   MetaNetX MNXR97403

4. 2-amino-4-hydroxy-6-hydroxymethyl-7,8-dihydropteridine-diphosphate:4-aminobenzoate 2-amino-4-hydroxydihydropteridine-6-methenyltransferase (rxn02201_c0), EC 2.5.1.15
   ABEE + 2-Amino-4-hydroxy-6-hydroxymethyl-7-8-dihydropteridinediphosphate -> PPi + H+ + Dihydropteroate  (cytosol)
   Genes: contig_2_979849_980637
   MetaNetX MNXR97439

Genes: contig_4_490452_489169, contig_2_979849_980637